127 (SBRG/bigg_models): Pentose Phosphate Pathway
Organism: an organism or community that the file does not name
11 reactions and 13 genes.

- 6-Phospho-D-gluconate → H2O + 2-Dehydro-3-deoxy-D-gluconate 6-phosphate in the cytosol. 6-phosphogluconate dehydratase (EC 4.2.1.12), encoded by ECD_01822.
- 2-Dehydro-3-deoxy-D-gluconate 6-phosphate → Glyceraldehyde 3-phosphate + Pyruvate in the cytosol. 2-dehydro-3-deoxy-phosphogluconate aldolase (EC 4.1.2.14, 4.1.2.55), encoded by ECD_01821.
- Sedoheptulose 7-phosphate + Glyceraldehyde 3-phosphate ⇌ D-Erythrose 4-phosphate + D-Fructose 6-phosphate in the cytosol. Transaldolase (EC 2.2.1.2), encoded by ECD_02355 or ECD_00008.
- Sedoheptulose 1,7-bisphosphate ⇌ D-Erythrose 4-phosphate + Dihydroxyacetone phosphate in the cytosol. Sedoheptulose 1,7-bisphosphate D-glyceraldehyde-3-phosphate-lyase (EC 4.1.2, 4.1.2.13), encoded by ECD_02756.
- D-Xylulose 5-phosphate + D-Erythrose 4-phosphate ⇌ Glyceraldehyde 3-phosphate + D-Fructose 6-phosphate in the cytosol. Transketolase (EC 2.2.1.1), encoded by ECD_02356 or ECD_02356.
- alpha-D-Ribose 5-phosphate + D-Xylulose 5-phosphate ⇌ Glyceraldehyde 3-phosphate + Sedoheptulose 7-phosphate in the cytosol. Transketolase (EC 2.2.1.1), encoded by ECD_02356 or ECD_02356.
- Sedoheptulose 7-phosphate + ATP → ADP + Sedoheptulose 1,7-bisphosphate + H+ in the cytosol. Phosphofructokinase (s7p) (EC 2.7.1, 2.7.1.11), encoded by ECD_03801.
- D-Glucose 6-phosphate + NADP+ ⇌ 6-phospho-D-glucono-1,5-lactone + H+ + NADPH in the cytosol. Glucose 6-phosphate dehydrogenase (EC 1.1.1.363, 1.1.1.49), encoded by ECD_01823.
- 6-Phospho-D-gluconate + NADP+ → CO2 + NADPH + D-Ribulose 5-phosphate in the cytosol. Phosphogluconate dehydrogenase (EC 1.1.1.351, 1.1.1.44), encoded by ECD_01931.
- D-Ribulose 5-phosphate ⇌ D-Xylulose 5-phosphate in the cytosol. Ribulose 5-phosphate 3-epimerase (EC 5.1.3.1), encoded by ECD_04166 or ECD_03238.
- alpha-D-Ribose 5-phosphate ⇌ D-Ribulose 5-phosphate in the cytosol. Ribose-5-phosphate isomerase (EC 5.3.1.6), encoded by ECD_02745 or ECD_03962.